AGORA 1.03 Porphyromonas gingivalis W83: Arginine and proline metabolism
Organism: Porphyromonas gingivalis W83
15 reactions and 6 genes.

- S-Adenosyl-L-methionine + H+ <=> S-Adenosylmethioninamine + CO2 in the cytosol. Adenosylmethionine decarboxylase, no gene assigned.
- 4-Guanidinobutanamide + H2O => 4-Guanidinobutanoate + Ammonium in the cytosol. amidase (EC 3.5.1.4), encoded by 242619.13.peg.140.
- H2O + 2-Phenylacetamide => Ammonium + phenylacetate in the cytosol. amidase (EC 3.5.1.11, 3.5.1.4), encoded by 242619.13.peg.140.
- Acetamide + H2O => acetate + Ammonium in the cytosol. amidase (EC 3.5.1.4), encoded by 242619.13.peg.140.
- Acrylamide + H2O => acrylate + Ammonium in the cytosol. amidase (EC 3.5.1.4), encoded by 242619.13.peg.140.
- L-argininium(1+) + H2O => L-citrulline + Ammonium in the cytosol. Arginine deiminase, no gene assigned.
- L-argininium(1+) + H+ => agmatinium(2+) + CO2 in the cytosol. arginine decarboxylase (EC 4.1.1.19), no gene assigned.
- agmatinium(2+) + H2O => N-Carbamoylputrescine + Ammonium in the cytosol. Agmantine deiminase, encoded by 242619.13.peg.141.
- H2O + 2 H+ + N-Carbamoylputrescine => CO2 + Ammonium + Putrescine in the cytosol. N-Carbamoylputrescine amidase, encoded by 242619.13.peg.140.
- ATP + CO2 + Ammonium => ADP + Carbamoyl phosphate + 2 H+ in the cytosol. Carbamate kinase, no gene assigned.
- N(2)-acetyl-L-ornithine + Carbamoyl phosphate => N-Acetyl-L-citrulline + phosphate in the cytosol. N-acetylornithine carbamoyltransferase, encoded by 242619.8.peg..
- 2-Oxoglutarate + erythro-4-hydroxy-L-glutamate(1-) => 4-hydroxy-2-oxoglutarate(2-) + L-glutamate(1-) in the cytosol. L-Erythro-4-Hydroxyglutamate:2-Oxoglutarate Aminotransferase (EC 2.6.1.23), encoded by 242619.13.peg.1306.
- N(2)-acetyl-L-ornithine + L-glutamate(1-) <=> N-acetyl-L-glutamate(2-) + Ornithine in the cytosol. ornithine transacetylase (EC 2.3.1.35), encoded by 242619.8.peg..
- 2-Oxoglutarate + Ornithine => L-Glutamate 5-semialdehyde + L-glutamate(1-) in the cytosol. ornithine transaminase (EC 2.6.1.13), encoded by 242619.13.peg.1258.
- 5-Methylthioadenosine + H2O => 5-Methylthio-D-ribose + Adenine in the cytosol. methylthioadenosine nucleosidase (EC 3.2.2.16, 3.2.2.9), encoded by 242619.13.peg.487 and 242619.13.peg.487.

Genes: 242619.8.peg., 242619.13.peg.141, 242619.13.peg.140, 242619.13.peg.1306, 242619.13.peg.487, 242619.13.peg.1258